# Cardiolipin Biosynthesis CL(10:0/12:0/20:1(11Z)/20:1(11Z)) (SMP0003114, PW003912)

Organism: Saccharomyces cerevisiae
Category: Metabolite Pathway / Metabolic

## Description
The biosynthesis of cardiolipin (CL) begins in the endoplasmic reticulum. Glycerone phosphate interacts with an NADPH resulting in the release of NADP and glycerol 3-phosphate. Glycerol 3-phosphate reacts with glycerol-3-phosphate O-acyltransferase resulting in the release of 1-acyl-sn-glycerol 3-phosphate (lysophosphatidic acid or LysoPA). The resulting compound reacts with an acyl-CoA via lysophosphatidate acyltransferase, resulting in the release of a phosphatidic acid (PA or 1,2-diacyl-sn-glycerol 3-phosphate). Phosphatidic acid is transported to the mitochondrial outer membrane. Once in, it gets transported into the mitochondrial inner membrane. The phosphatidic acid reacts with cytidine triphosphate through a phosphatidate cytidyltransferase resulting in the release of a CDP-diacylglycerol (CDP-DG). The resulting compound reacts with a glycerol 3-phosphate through a CDP-diacylglycerol-glycerol-3-phosphate 3-phosphatidyltransferase resulting in the release of cytidine monophosphate and phosphatidylglycerophosphate (PGP). PGP reacts with phosphatidylglycerophosphatase GEP4 resulting in the release of phosphatidylglycerol (PG). PG reacts with a CDP-DG through a cardiolipin synthase resulting in the release of CL and cytidine monophosphate. Cardiolipin remodelling begins with the removal of an acyl chain to form 1-monolysocardiolipin (1-MLCL) via the lipase Cld1p. This is followed by the enzyme Taz1p transferring an acyl chain from a phospholipid (e.g. phosphatidylcholine) to reform cardiolipin.

## Proteins
Glycerol-3-phosphate O-acyltransferase 2 (GPT2, P36148); Glycerol-3-phosphate O-acyltransferase 1 (SCT1, P32784); acyl-CoA:lyso-phospholipid acyltransferase (ALE1, Q08548); Probable 1-acyl-sn-glycerol-3-phosphate acyltransferase (SLC1, P33333); Lipase 4 (TGL4, P36165); Lysophosphatidic acid:oleoyl-CoA acyltransferase 1 (LOA1, Q06508); Lipase 5 (TGL5, Q12043); CDP-diacylglycerol--glycerol-3-phosphate 3-phosphatidyltransferase (PGS1, P25578); Phosphatidate cytidylyltransferase, mitochondrial (TAM41, P53230); Phosphatidylglycerophosphatase GEP4, mitochondrial (GEP4, P38812); Protein UPS1, mitochondrial (UPS1, Q05776); Mitochondrial distribution and morphology protein 34 (MDM34, P53083); Phosphatidate cytidylyltransferase (CDS1, P38221); Mitochondrial distribution and morphology protein 35 (MDM35, O60200); Maintenance of mitochondrial morphology protein 1 (MMM1, P41800); Mitochondrial distribution and morphology protein 10 (MDM10, P18409); Mitochondrial distribution and morphology protein 12 (MDM12, Q92328); Cardiolipin synthase (CMP-forming) (CRD1, Q07560); lipase Cldp1 (CENPK1137D_3078, N1P9W4); transacylase Taz1p (CENPK1137D_1833, N1NWI7)

## Metabolites
(2E)-Hexadecenoyl-CoA; 1-MLCL(0:0/16:0/16:0/16:0); 1-palmitoylglycerol 3-phosphate; 2-MLCL(10:0/12:0/20:1(11Z)/0:0); CDP-DG(10:0/12:0); CDP-DG(20:1(11Z)/20:1(11Z)); CL(10:0/12:0/20:1(11Z)/20:1(11Z)); Coenzyme A; Cytidine monophosphate; Cytidine triphosphate; Glycerol 3-phosphate; Glycerone phosphate; Hydrogen Ion; NADP; NADPH; PA(10:0/12:0); PG(16:0/16:0); PGP(16:0/16:0); Palmityl-CoA; Phosphate; Pyrophosphate; Water

## Reactions and transport
1. Hydrogen Ion + Glycerone phosphate + NADPH => NADP + Glycerol 3-phosphate
2. (2E)-Hexadecenoyl-CoA + Glycerol 3-phosphate => Coenzyme A + 1-palmitoylglycerol 3-phosphate; catalysed by Glycerol-3-phosphate O-acyltransferase (GPT2, SCT1)
3. Palmityl-CoA + 1-palmitoylglycerol 3-phosphate => Coenzyme A + PA(10:0/12:0); catalysed by oleoyl-CoA: lysophosphatidate acyltransferase (LOA1, ALE1, TGL4, SLC1, TGL5)
4. Transport: PA(10:0/12:0) [Endoplasmic Reticulum] => PA(10:0/12:0) [Mitochondrial Outer Membrane]; transporter: ERMES COMPLEX (MMM1, MDM12, MDM10, MDM34)
5. Transport: PA(10:0/12:0) [Mitochondrial Outer Membrane] => PA(10:0/12:0) [Inner Membrane]; transporter: Ups1/Mdm35p heterodimer (UPS1, MDM35)
6. PA(10:0/12:0) + Cytidine triphosphate + Hydrogen Ion => CDP-DG(10:0/12:0) + Pyrophosphate; catalysed by Phosphatidate cytidylyltransferase (CDS1, TAM41); EC 2.7.7.41
7. CDP-DG(10:0/12:0) + Glycerol 3-phosphate => Cytidine monophosphate + PGP(16:0/16:0) + Hydrogen Ion; catalysed by CDP-diacylglycerol--glycerol-3-phosphate 3-phosphatidyltransferase (PGS1); EC 2.7.8.5
8. Water + PGP(16:0/16:0) => PG(16:0/16:0) + Phosphate; catalysed by Phosphatidylglycerophosphatase GEP4, mitochondrial (GEP4); EC 3.1.3.27
9. PG(16:0/16:0) + CDP-DG(20:1(11Z)/20:1(11Z)) => Cytidine monophosphate + Hydrogen Ion + CL(10:0/12:0/20:1(11Z)/20:1(11Z)); catalysed by Cardiolipin synthase (CMP-forming) (CRD1); EC 2.7.8.41
10. CL(10:0/12:0/20:1(11Z)/20:1(11Z)) => CL(10:0/12:0/20:1(11Z)/20:1(11Z)) (the change is not specified)
11. CL(10:0/12:0/20:1(11Z)/20:1(11Z)) => 1-MLCL(0:0/16:0/16:0/16:0); catalysed by lipase Cldp1 (CENPK1137D_3078)
12. 1-MLCL(0:0/16:0/16:0/16:0) => 2-MLCL(10:0/12:0/20:1(11Z)/0:0)
13. 2-MLCL(10:0/12:0/20:1(11Z)/0:0) => 2-MLCL(10:0/12:0/20:1(11Z)/0:0) (the change is not specified)
14. 2-MLCL(10:0/12:0/20:1(11Z)/0:0) => CL(10:0/12:0/20:1(11Z)/20:1(11Z)); catalysed by transacylase Taz1p (CENPK1137D_1833)

## References
PMID 8196651, PMID 7961476, PMID 15210723, PMID 7476212, PMID 8789261, PMID 9169874, PMID 11544256, PMID 8196765, PMID 24374639, PMID 7608137, PMID 1332308, PMID 8972579, PMID 8203164